AGORA2 Escherichia coli KTE195: Glycerophospholipid metabolism (part 1 of 2)
Organism: Escherichia coli KTE195
204 reactions and 79 genes.

- 2-Acyl-1-(1-Alkenyl)-Sn-Glycero-3-Phosphate + H2O <-> 1-Alkenyl-2-acylglycerol + 2 H+ + phosphate in the cytosol. 2-Acyl-1-(1-alkenyl)-sn-glycero-3-phosphate hydrolase, encoded by WP_001298457.1.
- 1-Alkenyl-2-acylglycerol + CDPcholine <-> Choline plasmalogen + CMP + H+ in the cytosol. CDPcholine:1-alkenyl-2-acylglycerol cholinephosphotransferase, encoded by WP_001296197.1.
- 1-alkyl-sn-glycerol 3-phosphate(1-) + Acetyl-CoA + H+ <-> 2-Acetyl-1-alkyl-sn-glycero-3-phosphate + CoA in the cytosol. Acetyl-CoA:1-alkyl-sn-glycero-3-phosphate 2-O-acetyltransferase, encoded by WP_000989442.1 or A151_RS11385.
- 14-methyl-hexa-decanoyl-ACP + CoA <-> acyl carrier protein + fa12coa,Anteiso-C17:0 CoA Anteisoheptadecanoyl-CoA in the cytosol. 14-methyl-hexa-decanoyl-ACP[acyl-carrier-protein] transferase (EC 2.3.1.180), encoded by A151_RS14325 or A151_RS09995.
- 2-methylbutanoyl-CoA(4-) + acyl carrier protein <-> 2-methylbutanoyl-ACP,2-methylbutyryl-ACP + CoA in the cytosol. 2-methylbutanoyl-CoA[acyl-carrier-protein] transferase (EC 2.3.1.180), encoded by A151_RS09995 or A151_RS14325.
- 12-methyl-tetra-decanoyl-ACP + CoA <-> acyl carrier protein + fa4coa,Anteiso-C15:0 CoA Anteisopentadecanoyl-CoA in the cytosol. 12-methyl-tetra-decanoyl-ACP[acyl-carrier-protein] transferase (EC 2.3.1.180), encoded by A151_RS14325 or A151_RS09995.
- acyl carrier protein + isobutyryl-CoA(4-) <-> 2-methylpropionyl-ACP,isobutyryl-ACP + CoA in the cytosol. 2-methylpropionyl-CoA[acyl-carrier-protein] transferase (EC 2.3.1.180), encoded by A151_RS14325 or A151_RS09995.
- 14-methyl-pentadecanoyl-ACP + CoA <-> acyl carrier protein + fa6coa,Iso-C16:0 CoA Isohexadecanoyl-CoA in the cytosol. 14-methyl-pentadecanoyl-ACP[acyl-carrier-protein] transferase (EC 2.3.1.180), encoded by A151_RS14325 or A151_RS09995.
- 15-methyl-hexa-decanoyl-ACP + CoA <-> acyl carrier protein + fa11coa, Iso-C17:0 CoA Isoheptadecanoyl-CoA in the cytosol. 15-methyl-hexa-decanoyl-ACP[acyl-carrier-protein] transferase (EC 2.3.1.180), encoded by A151_RS09995 or A151_RS14325.
- 13-methyl-tetra-decanoyl-ACP + CoA <-> acyl carrier protein + fa3coa,Iso-C15:0 CoA Isopentadecanoyl-CoA in the cytosol. 13-methyl-tetra-decanoyl-ACP[acyl-carrier-protein] transferase (EC 2.3.1.180), encoded by A151_RS09995 or A151_RS14325.
- 12-methyl-tridecanoyl-ACP + CoA <-> acyl carrier protein + fa1coa,Iso-C14:0 CoA Isotetradecanoyl-CoA in the cytosol. 12-methyl-tridecanoyl-ACP[acyl-carrier-protein] transferase (EC 2.3.1.180), encoded by A151_RS14325 or A151_RS09995.
- acyl carrier protein + Isovaleryl-CoA <-> 3-methylbutanoyl-ACP,isovaleryl-ACP + CoA in the cytosol. 3-methylbutanoyl-CoA[acyl-carrier-protein] transferase (EC 2.3.1.180), encoded by A151_RS09995 or A151_RS14325.
- CoA + Palmitoyl-ACP (n-C16:0ACP) <-> acyl carrier protein + Palmitoyl-CoA (n-C16:0CoA) in the cytosol. hexadecanoyl-ACP[acyl-carrier-protein] transferase (EC 2.3.1.180), encoded by A151_RS14325 or A151_RS09995.
- CoA + Octadecanoyl-ACP (n-C18:0ACP) <-> acyl carrier protein + Stearoyl-CoA (n-C18:0CoA) in the cytosol. stearyl-ACP[acyl-carrier-protein] transferase (EC 2.3.1.180), encoded by A151_RS09995 or A151_RS14325.
- CoA + Myristoyl-ACP (n-C14:0ACP) <-> acyl carrier protein + Tetradecanoyl-CoA (n-C14:0CoA) in the cytosol. tetradecanoyl-ACP[acyl-carrier-protein] transferase (EC 2.3.1.180), encoded by A151_RS09995 or A151_RS14325.
- 1-tetradecanoyl-sn-glycerol 3-phosphate + Tetradecanoyl-CoA (n-C14:0CoA) -> CoA + 1,2-ditetradecanoyl-sn-glycerol 3-phosphate in the cytosol. myristoyl-1-acylglycerol-3-phosphate O-acyltransferase (EC 2.3.1.51), encoded by WP_000965712.1 or A151_RS03510 or WP_001443202.1.
- CTP + H+ + 1,2-ditetradecanoyl-sn-glycerol 3-phosphate -> CDP-1,2-ditetradecanoylglycerol + Diphosphate in the cytosol. CDP-diacylglycerol synthetase (n-C14:0) (EC 2.7.7.41), encoded by A151_RS19175 or A151_RS12760 or WP_000922441.1.
- CDP-1,2-ditetradecanoylglycerol + H2O -> CMP + 2 H+ + 1,2-ditetradecanoyl-sn-glycerol 3-phosphate in the cytosol. CDP-Diacylglycerol pyrophostatase (n-C14:0) (EC 3.6.1.26), encoded by WP_001298413.1 or A151_RS23080.
- CDP-1,2-ditetradecanoylglycerol + Glycerol 3-phosphate -> CMP + H+ + Phosphatidylglycerophosphate (ditetradecanoyl, n-C14:0) in the cytosol. Phosphatidylglycerol synthase (n-C14:0) (EC 2.7.8.5), encoded by WP_001160187.1 or A151_RS10620.
- H2O + Phosphatidylglycerophosphate (ditetradecanoyl, n-C14:0) -> Phosphatidylglycerol (ditetradecanoyl, n-C14:0) + phosphate in the cytosol. phosphatidylglycerol phosphate phosphatase (n-C14:0) (EC 3.1.3.27), encoded by (A151_RS18055 or WP_000154049.1) or (A151_RS13145 or WP_016238376.1).
- 2 Phosphatidylglycerol (ditetradecanoyl, n-C14:0) <-> cardiolipin (tetratetradecanoyl, n-C14:0) + Glycerol in the cytosol. myristoyl-cardiolipin synthase (EC 2.7.8.-), encoded by A151_RS16210 or A151_RS13290.
- 2 Phosphatidylglycerol (dihexadecanoyl, n-C16:0) <-> cardiolipin (tetrahexadecanoyl, n-C16:0) + Glycerol in the cytosol. palmitoyl-cardiolipin synthase (EC 2.7.8.-), encoded by A151_RS13290 or A151_RS16210.
- 2 Phosphatidylglycerol (dioctadecanoyl, n-C18:0) <-> cardiolipin (tetraoctadecanoyl, n-C18:0) + Glycerol in the cytosol. stearoyl-cardiolipin synthase (EC 2.7.8.-), encoded by A151_RS13290 or A151_RS16210.
- 2 Phosphatidylglycerol (12-methyl-tetradecanoyl, anteiso-C15) <-> cardiolipin (12-methyl-tetradecanoyl, anteiso-C15) + Glycerol in the cytosol. anteisopentadecanoyl-cardiolipin synthase (EC 2.7.8.-), encoded by A151_RS16210 or A151_RS13290.
- 2 Phosphatidylglycerol (14-methyl-hexadecanoyl, anteiso-C17) <-> cardiolipin (14-methyl-hexadecanoyl, anteiso-C17) + Glycerol in the cytosol. anteisoheptadecanoyl-cardiolipin synthase (EC 2.7.8.-), encoded by A151_RS13290 or A151_RS16210.
- 2 Phosphatidylglycerol (12-methyltridecanoyl, iso-C14) <-> cardiolipin (12-methyl-tridecanoyl, iso-C14) + Glycerol in the cytosol. isotetradecanoyl-cardiolipin synthase (EC 2.7.8.-), encoded by A151_RS16210 or A151_RS13290.
- 2 Phosphatidylglycerol (13-methyltetradecanoyl, iso-C15) <-> cardiolipin (13-methyl-tetradecanoyl, iso-C15) + Glycerol in the cytosol. isopentadecanoyl-cardiolipin synthase (EC 2.7.8.-), encoded by A151_RS13290 or A151_RS16210.
- 2 Phosphatidylglycerol (14-methylpentadecanoyl, iso-C16) <-> cardiolipin (14-methyl-pentadecanoyl, iso-C16) + Glycerol in the cytosol. isohexadecanoyl-cardiolipin synthase (EC 2.7.8.-), encoded by A151_RS13290 or A151_RS16210.
- 2 Phosphatidylglycerol (15-methyl-hexadecanoyl, iso-C17) <-> cardiolipin (15-methyl-hexadecanoyl, iso-C17) + Glycerol in the cytosol. isoheptadecanoyl-cardiolipin synthase (EC 2.7.8.-), encoded by A151_RS13290 or A151_RS16210.
- Glycerol + NAD+ -> glycerone + H+ + NADH in the cytosol. Glycerol dehydrogenase (EC 1.1.1.6), encoded by (A151_RS22920 or WP_000374009.1 or A151_RS17325) or (A151_RS22920 or A151_RS17325 or WP_000374009.1).
- ATP + Glycerol -> ADP + Glycerol 3-phosphate + H+ in the cytosol. Glycerol Kinase (EC 2.7.1.30), encoded by A151_RS23040 or WP_000136804.1.
- Dodecanoyl-ACP (n-C12:0ACP) + Glycerol 3-phosphate -> 1-acyl-sn-glycerol 3-phosphate(2-) + acyl carrier protein in the cytosol. glycerol-3-phosphate acyltransferase (C12:0) (EC 2.3.1.15), encoded by (WP_001272796.1 or A151_RS22405) or (A151_RS03265 and A151_RS14335).
- 1-acyl-sn-glycerol 3-phosphate(2-) + Dodecanoyl-ACP (n-C12:0ACP) -> acyl carrier protein + 1,2-didodecanoyl-sn-glycerol 3-phosphate in the cytosol. 1-tetradecanoyl-sn-glycerol 3-phosphate O-acyltransferase (n-C12:0) (EC 2.3.1.51), encoded by WP_001443202.1 or A151_RS03510 or WP_000965712.1.
- CTP + H+ + 1,2-didodecanoyl-sn-glycerol 3-phosphate -> CDP-1,2-didodecanoylglycerol + Diphosphate in the cytosol. CDP-diacylglycerol synthetase (n-C12:0) (EC 2.7.7.41), encoded by WP_000922441.1 or A151_RS19175 or A151_RS12760.
- CDP-1,2-didodecanoylglycerol + H2O -> CMP + 2 H+ + 1,2-didodecanoyl-sn-glycerol 3-phosphate in the cytosol. CDP-Diacylglycerol pyrophostatase (n-C12:0) (EC 3.6.1.26), encoded by A151_RS23080 or WP_001298413.1.
- CDP-1,2-didodecanoylglycerol + Glycerol 3-phosphate -> CMP + H+ + Phosphatidylglycerophosphate (didodecanoyl, n-C12:0) in the cytosol. Phosphatidylglycerol synthase (n-C12:0) (EC 2.7.8.5), encoded by A151_RS10620 or WP_001160187.1.
- H2O + Phosphatidylglycerophosphate (didodecanoyl, n-C12:0) -> Phosphatidylglycerol (didodecanoyl, n-C12:0) + phosphate in the cytosol. phosphatidylglycerol phosphate phosphatase (n-C14:0) (EC 3.1.3.27), encoded by (A151_RS18055 or WP_000154049.1) or (WP_016238376.1 or A151_RS13145).
- CDP-1,2-didodecanoylglycerol + L-serine -> CMP + H+ + phosphatidylserine (didodecanoyl, n-C12:0) in the cytosol. Phosphatidylserine syntase (n-C12:0) (EC 2.7.8.8), encoded by A151_RS07010.
- H+ + phosphatidylserine (didodecanoyl, n-C12:0) -> CO2 + phosphatidylethanolamine (didodecanoyl, n-C12:0) in the cytosol. Phosphatidylserine decarboxylase (n-C12:0) (EC 4.1.1.65), encoded by A151_RS21540.
- 1-acyl-sn-glycerol 3-phosphate(2-) + H2O -> laurate + Glycerol 3-phosphate + H+ in the cytosol. Lysophospholipase L1 (2-acylglycerophosphotidate, n-C12:0) (EC 3.1.1.5), encoded by A151_RS23605 or WP_000487654.1.
- Glycerol 3-phosphate + Myristoyl-ACP (n-C14:0ACP) -> 1-tetradecanoyl-sn-glycerol 3-phosphate + acyl carrier protein in the cytosol. glycerol-3-phosphate acyltransferase (C14:0) (EC 2.3.1.15), encoded by (WP_001272796.1 or A151_RS22405) or (A151_RS03265 and A151_RS14335).
- 1-tetradecanoyl-sn-glycerol 3-phosphate + Myristoyl-ACP (n-C14:0ACP) -> acyl carrier protein + 1,2-ditetradecanoyl-sn-glycerol 3-phosphate in the cytosol. 1-tetradecanoyl-sn-glycerol 3-phosphate O-acyltransferase (n-C14:0) (EC 2.3.1.51), encoded by A151_RS03510 or WP_001443202.1 or WP_000965712.1.
- 1-tetradecanoyl-sn-glycerol 3-phosphate + H2O -> Glycerol 3-phosphate + H+ + tetradecanoate (n-C14:0) in the cytosol. Lysophospholipase L1 (2-acylglycerophosphotidate, n-C14:0) (EC 3.1.1.5), encoded by WP_000487654.1 or A151_RS23605.
- Glycerol 3-phosphate + cis-tetradec-7-enoyl-[acyl-carrier protein] (n-C14:1) -> 1-tetradec-7-enoyl-sn-glycerol 3-phosphate + acyl carrier protein in the cytosol. glycerol-3-phosphate acyltransferase (C14:1) (EC 2.3.1.15), encoded by (WP_001272796.1 or A151_RS22405) or (A151_RS03265 and A151_RS14335).
- 1-tetradec-7-enoyl-sn-glycerol 3-phosphate + cis-tetradec-7-enoyl-[acyl-carrier protein] (n-C14:1) -> acyl carrier protein + 1,2-ditetradec-7-enoyl-sn-glycerol 3-phosphate in the cytosol. 1-tetradec-7-enoyl-sn-glycerol 3-phosphate O-acyltransferase (n-C14:1) (EC 2.3.1.51), encoded by WP_000965712.1 or A151_RS03510 or WP_001443202.1.
- CTP + H+ + 1,2-ditetradec-7-enoyl-sn-glycerol 3-phosphate -> CDP-1,2-ditetradec-7-enoylglycerol + Diphosphate in the cytosol. CDP-diacylglycerol synthetase (n-C14:1) (EC 2.7.7.41), encoded by A151_RS19175 or A151_RS12760 or WP_000922441.1.
- CDP-1,2-ditetradec-7-enoylglycerol + H2O -> CMP + 2 H+ + 1,2-ditetradec-7-enoyl-sn-glycerol 3-phosphate in the cytosol. CDP-Diacylglycerol pyrophostatase (n-C14:1) (EC 3.6.1.26), encoded by A151_RS23080 or WP_001298413.1.
- CDP-1,2-ditetradec-7-enoylglycerol + Glycerol 3-phosphate -> CMP + H+ + Phosphatidylglycerophosphate (ditetradec-7-enoyl, n-C14:1) in the cytosol. Phosphatidylglycerol synthase (n-C14:1) (EC 2.7.8.5), encoded by WP_001160187.1 or A151_RS10620.
- H2O + Phosphatidylglycerophosphate (ditetradec-7-enoyl, n-C14:1) -> Phosphatidylglycerol (ditetradec-7-enoyl, n-C14:1) + phosphate in the cytosol. phosphatidylglycerol phosphate phosphatase (n-C14:1) (EC 3.1.3.27), encoded by (WP_000154049.1 or A151_RS18055) or (WP_016238376.1 or A151_RS13145).
- CDP-1,2-ditetradec-7-enoylglycerol + L-serine -> CMP + H+ + phosphatidylserine (ditetradec-7-enoyl, n-C14:1) in the cytosol. Phosphatidylserine syntase (n-C14:1) (EC 2.7.8.8), encoded by A151_RS07010.
- H+ + phosphatidylserine (ditetradec-7-enoyl, n-C14:1) -> CO2 + phosphatidylethanolamine (ditetradec-7-enoyl, n-C14:1) in the cytosol. Phosphatidylserine decarboxylase (n-C14:1) (EC 4.1.1.65), encoded by A151_RS21540.
- 1-tetradec-7-enoyl-sn-glycerol 3-phosphate + H2O -> Glycerol 3-phosphate + H+ + tetradecenoate (n-C14:1) in the cytosol. Lysophospholipase L1 (2-acylglycerophosphotidate, n-C14:1) (EC 3.1.1.5), encoded by WP_000487654.1 or A151_RS23605.
- Glycerol 3-phosphate + Palmitoyl-ACP (n-C16:0ACP) -> 1-hexadecanoyl-sn-glycerol 3-phosphate + acyl carrier protein in the cytosol. glycerol-3-phosphate acyltransferase (C16:0) (EC 2.3.1.15), encoded by (A151_RS22405 or WP_001272796.1) or (A151_RS03265 and A151_RS14335).
- 1-hexadecanoyl-sn-glycerol 3-phosphate + Palmitoyl-CoA (n-C16:0CoA) -> CoA + 1,2-dihexadecanoyl-sn-glycerol 3-phosphate in the cytosol. palmitoyl-1-acylglycerol-3-phosphate O-acyltransferase (EC 2.3.1.51), encoded by WP_001443202.1 or A151_RS03510 or WP_000965712.1.
- CTP + H+ + 1,2-dihexadecanoyl-sn-glycerol 3-phosphate -> CDP-1,2-dihexadecanoylglycerol + Diphosphate in the cytosol. CDP-diacylglycerol synthetase (n-C16:0) (EC 2.7.7.41), encoded by A151_RS12760 or A151_RS19175 or WP_000922441.1.
- CDP-1,2-dihexadecanoylglycerol + H2O -> CMP + 2 H+ + 1,2-dihexadecanoyl-sn-glycerol 3-phosphate in the cytosol. CDP-Diacylglycerol pyrophostatase (n-C16:0) (EC 3.6.1.26), encoded by A151_RS23080 or WP_001298413.1.
- CDP-1,2-dihexadecanoylglycerol + Glycerol 3-phosphate -> CMP + H+ + Phosphatidylglycerophosphate (dihexadecanoyl, n-C16:0) in the cytosol. Phosphatidylglycerol synthase (n-C16:0) (EC 2.7.8.5), encoded by A151_RS10620 or WP_001160187.1.
- H2O + Phosphatidylglycerophosphate (dihexadecanoyl, n-C16:0) -> Phosphatidylglycerol (dihexadecanoyl, n-C16:0) + phosphate in the cytosol. phosphatidylglycerol phosphate phosphatase (n-C16:0) (EC 3.1.3.27), encoded by (A151_RS18055 or WP_000154049.1) or (WP_016238376.1 or A151_RS13145).
- CDP-1,2-dihexadecanoylglycerol + L-serine -> CMP + H+ + phosphatidylserine (dihexadecanoyl, n-C16:0) in the cytosol. Phosphatidylserine syntase (n-C16:0) (EC 2.7.8.8), encoded by A151_RS07010.
- H+ + phosphatidylserine (dihexadecanoyl, n-C16:0) -> CO2 + phosphatidylethanolamine (dihexadecanoyl, n-C16:0) in the cytosol. Phosphatidylserine decarboxylase (n-C16:0) (EC 4.1.1.65), encoded by A151_RS21540.
- 1-hexadecanoyl-sn-glycerol 3-phosphate + Palmitoyl-ACP (n-C16:0ACP) -> acyl carrier protein + 1,2-dihexadecanoyl-sn-glycerol 3-phosphate in the cytosol. 1-hexadecanoyl-sn-glycerol 3-phosphate O-acyltransferase (n-C16:0) (EC 2.3.1.51), encoded by WP_001443202.1 or A151_RS03510 or WP_000965712.1.
- 1-hexadecanoyl-sn-glycerol 3-phosphate + H2O -> Glycerol 3-phosphate + H+ + Hexadecanoate (n-C16:0) in the cytosol. Lysophospholipase L1 (2-acylglycerophosphotidate, n-C16:0) (EC 3.1.1.5), encoded by WP_000487654.1 or A151_RS23605.
- Glycerol 3-phosphate + cis-hexadec-9-enoyl-[acyl-carrier protein] (n-C16:1) -> 1-hexadec-9-enoyl-sn-glycerol 3-phosphate + acyl carrier protein in the cytosol. glycerol-3-phosphate acyltransferase (C16:1) (EC 2.3.1.15), encoded by (A151_RS22405 or WP_001272796.1) or (A151_RS03265 and A151_RS14335).
- 1-hexadec-9-enoyl-sn-glycerol 3-phosphate + cis-hexadec-9-enoyl-[acyl-carrier protein] (n-C16:1) -> acyl carrier protein + 1,2-dihexadec-9-enoyl-sn-glycerol 3-phosphate in the cytosol. 1-hexadec-7-enoyl-sn-glycerol 3-phosphate O-acyltransferase (n-C16:1) (EC 2.3.1.51), encoded by WP_000965712.1 or A151_RS03510 or WP_001443202.1.
- CTP + H+ + 1,2-dihexadec-9-enoyl-sn-glycerol 3-phosphate -> CDP-1,2-dihexadec-9-enoylglycerol + Diphosphate in the cytosol. CDP-diacylglycerol synthetase (n-C16:1) (EC 2.7.7.41), encoded by WP_000922441.1 or A151_RS12760 or A151_RS19175.
- CDP-1,2-dihexadec-9-enoylglycerol + H2O -> CMP + 2 H+ + 1,2-dihexadec-9-enoyl-sn-glycerol 3-phosphate in the cytosol. CDP-Diacylglycerol pyrophostatase (n-C16:1) (EC 3.6.1.26), encoded by A151_RS23080 or WP_001298413.1.
- CDP-1,2-dihexadec-9-enoylglycerol + Glycerol 3-phosphate -> CMP + H+ + Phosphatidylglycerophosphate (dihexadec-9-enoyl, n-C16:1) in the cytosol. Phosphatidylglycerol synthase (n-C16:1) (EC 2.7.8.5), encoded by A151_RS10620 or WP_001160187.1.
- H2O + Phosphatidylglycerophosphate (dihexadec-9-enoyl, n-C16:1) -> Phosphatidylglycerol (dihexadec-9-enoyl, n-C16:1) + phosphate in the cytosol. phosphatidylglycerol phosphate phosphatase (n-C16:1) (EC 3.1.3.27), encoded by (A151_RS18055 or WP_000154049.1) or (WP_016238376.1 or A151_RS13145).
- CDP-1,2-dihexadec-9-enoylglycerol + L-serine -> CMP + H+ + phosphatidylserine (dihexadec-9-enoyl, n-C16:1) in the cytosol. Phosphatidylserine syntase (n-C16:1) (EC 2.7.8.8), encoded by A151_RS07010.
- H+ + phosphatidylserine (dihexadec-9-enoyl, n-C16:1) -> CO2 + phosphatidylethanolamine (dihexadec-9enoyl, n-C16:1) in the cytosol. Phosphatidylserine decarboxylase (n-C16:1) (EC 4.1.1.65), encoded by A151_RS21540.
- 1-hexadec-9-enoyl-sn-glycerol 3-phosphate + H2O -> Glycerol 3-phosphate + H+ + Hexadecenoate (n-C16:1) in the cytosol. Lysophospholipase L1 (2-acylglycerophosphotidate, n-C16:1) (EC 3.1.1.5), encoded by WP_000487654.1 or A151_RS23605.
- Glycerol 3-phosphate + Octadecanoyl-ACP (n-C18:0ACP) -> 1-octadecanoyl-sn-glycerol 3-phosphate + acyl carrier protein in the cytosol. glycerol-3-phosphate acyltransferase (C18:0) (EC 2.3.1.15), encoded by (WP_001272796.1 or A151_RS22405) or (A151_RS03265 and A151_RS14335).
- 1-octadecanoyl-sn-glycerol 3-phosphate + Stearoyl-CoA (n-C18:0CoA) -> CoA + 1,2-dioctadecanoyl-sn-glycerol 3-phosphate in the cytosol. stearoyl-1-acylglycerol-3-phosphate O-acyltransferase (EC 2.3.1.51), encoded by WP_001443202.1 or A151_RS03510 or WP_000965712.1.
- CTP + H+ + 1,2-dioctadecanoyl-sn-glycerol 3-phosphate -> CDP-1,2-dioctadecanoylglycerol + Diphosphate in the cytosol. CDP-diacylglycerol synthetase (n-C18:0) (EC 2.7.7.41), encoded by WP_000922441.1 or A151_RS19175 or A151_RS12760.
- CDP-1,2-dioctadecanoylglycerol + H2O -> CMP + 2 H+ + 1,2-dioctadecanoyl-sn-glycerol 3-phosphate in the cytosol. CDP-Diacylglycerol pyrophostatase (n-C18:0) (EC 3.6.1.26), encoded by A151_RS23080 or WP_001298413.1.
- CDP-1,2-dioctadecanoylglycerol + Glycerol 3-phosphate -> CMP + H+ + Phosphatidylglycerophosphate (dioctadecanoyl, n-C18:0) in the cytosol. Phosphatidylglycerol synthase (n-C18:0) (EC 2.7.8.5), encoded by A151_RS10620 or WP_001160187.1.
- H2O + Phosphatidylglycerophosphate (dioctadecanoyl, n-C18:0) -> Phosphatidylglycerol (dioctadecanoyl, n-C18:0) + phosphate in the cytosol. phosphatidylglycerol phosphate phosphatase (n-C18:0) (EC 3.1.3.27), encoded by (WP_000154049.1 or A151_RS18055) or (WP_016238376.1 or A151_RS13145).
- CDP-1,2-dioctadecanoylglycerol + L-serine -> CMP + H+ + phosphatidylserine (dioctadecanoyl, n-C18:0) in the cytosol. Phosphatidylserine syntase (n-C18:0) (EC 2.7.8.8), encoded by A151_RS07010.
- H+ + phosphatidylserine (dioctadecanoyl, n-C18:0) -> CO2 + phosphatidylethanolamine (dioctadecanoyl, n-C18:0) in the cytosol. Phosphatidylserine decarboxylase (n-C18:0) (EC 4.1.1.65), encoded by A151_RS21540.
- 1-octadecanoyl-sn-glycerol 3-phosphate + Octadecanoyl-ACP (n-C18:0ACP) -> acyl carrier protein + 1,2-dioctadecanoyl-sn-glycerol 3-phosphate in the cytosol. 1-octadecanoyl-sn-glycerol 3-phosphate O-acyltransferase (n-C18:0) (EC 2.3.1.51), encoded by A151_RS03510 or WP_001443202.1 or WP_000965712.1.
- 1-octadecanoyl-sn-glycerol 3-phosphate + H2O -> Glycerol 3-phosphate + H+ + octadecanoate (n-C18:0) in the cytosol. Lysophospholipase L1 (2-acylglycerophosphotidate, n-C18:0) (EC 3.1.1.5), encoded by A151_RS23605 or WP_000487654.1.
- Glycerol 3-phosphate + cis-octadec-11-enoyl-[acyl-carrier protein] (n-C18:1) -> 1-octadec-11-enoyl-sn-glycerol 3-phosphate + acyl carrier protein in the cytosol. glycerol-3-phosphate acyltransferase (C18:1) (EC 2.3.1.15), encoded by (WP_001272796.1 or A151_RS22405) or (A151_RS03265 and A151_RS14335).
- 1-octadec-11-enoyl-sn-glycerol 3-phosphate + cis-octadec-11-enoyl-[acyl-carrier protein] (n-C18:1) -> acyl carrier protein + 1,2-dioctadec-11-enoyl-sn-glycerol 3-phosphate in the cytosol. 1-octadec-7-enoyl-sn-glycerol 3-phosphate O-acyltransferase (n-C18:1) (EC 2.3.1.51), encoded by WP_000965712.1 or A151_RS03510 or WP_001443202.1.
- CTP + H+ + 1,2-dioctadec-11-enoyl-sn-glycerol 3-phosphate -> CDP-1,2-dioctadec-11-enoylglycerol + Diphosphate in the cytosol. CDP-diacylglycerol synthetase (n-C18:1) (EC 2.7.7.41), encoded by A151_RS12760 or A151_RS19175 or WP_000922441.1.
- CDP-1,2-dioctadec-11-enoylglycerol + H2O -> CMP + 2 H+ + 1,2-dioctadec-11-enoyl-sn-glycerol 3-phosphate in the cytosol. CDP-Diacylglycerol pyrophostatase (n-C18:1) (EC 3.6.1.26), encoded by A151_RS23080 or WP_001298413.1.
- CDP-1,2-dioctadec-11-enoylglycerol + Glycerol 3-phosphate -> CMP + H+ + Phosphatidylglycerophosphate (dioctadec-11-enoyl, n-C18:1) in the cytosol. Phosphatidylglycerol synthase (n-C18:1) (EC 2.7.8.5), encoded by WP_001160187.1 or A151_RS10620.
- H2O + Phosphatidylglycerophosphate (dioctadec-11-enoyl, n-C18:1) -> Phosphatidylglycerol (dioctadec-11-enoyl, n-C18:1) + phosphate in the cytosol. phosphatidylglycerol phosphate phosphatase (n-C18:1) (EC 3.1.3.27), encoded by (WP_000154049.1 or A151_RS18055) or (WP_016238376.1 or A151_RS13145).
- CDP-1,2-dioctadec-11-enoylglycerol + L-serine -> CMP + H+ + phosphatidylserine (dioctadec-11-enoyl, n-C18:1) in the cytosol. Phosphatidylserine syntase (n-C18:1) (EC 2.7.8.8), encoded by A151_RS07010.
- H+ + phosphatidylserine (dioctadec-11-enoyl, n-C18:1) -> CO2 + phosphatidylethanolamine (dioctadec-11-enoyl, n-C18:1) in the cytosol. Phosphatidylserine decarboxylase (n-C18:1) (EC 4.1.1.65), encoded by A151_RS21540.
- 1-octadec-11-enoyl-sn-glycerol 3-phosphate + H2O -> Glycerol 3-phosphate + H+ + octadecenoate (n-C18:1) in the cytosol. Lysophospholipase L1 (2-acylglycerophosphotidate, n-C18:1) (EC 3.1.1.5), encoded by WP_000487654.1 or A151_RS23605.
- fa4coa,Anteiso-C15:0 CoA Anteisopentadecanoyl-CoA + Glycerol 3-phosphate + H+ -> 1-anteisopentadecanoyl-sn-glycerol 3-phosphate (12-methyl-tetradecanoyl, anteiso-C15) + CoA in the cytosol. anteisopentadecanoyl-glycerol-3-phosphate O-acyltransferase (EC 2.3.1.15), encoded by (A151_RS22405 or WP_001272796.1) or (A151_RS14335 and A151_RS03265).
- 1-anteisopentadecanoyl-sn-glycerol 3-phosphate (12-methyl-tetradecanoyl, anteiso-C15) + fa4coa,Anteiso-C15:0 CoA Anteisopentadecanoyl-CoA -> CoA + H+ + 1,2-dianteisopentadecanoyl-sn-glycerol 3-phosphate (12-methyl-tetradecanoyl, anteiso-C15) in the cytosol. anteisopentadecanoyl-1-acylglycerol-3-phosphate O-acyltransferase (EC 2.3.1.51), encoded by WP_000965712.1 or WP_001443202.1 or A151_RS03510.
- CTP + H+ + 1,2-dianteisopentadecanoyl-sn-glycerol 3-phosphate (12-methyl-tetradecanoyl, anteiso-C15) -> CDP-1,2-dianteisopentadecanoylglycerol (12-methyl-tetradecanoyl, anteiso-C15) + Diphosphate in the cytosol. anteisopentadecanoyl-phosphatidate cytidylyltransferase (EC 2.7.7.41), encoded by WP_000922441.1 or A151_RS19175 or A151_RS12760.
- CDP-1,2-dianteisopentadecanoylglycerol (12-methyl-tetradecanoyl, anteiso-C15) + Glycerol 3-phosphate -> CMP + H+ + Phosphatidylglycerophosphate (12-methyl-tetradecanoyl, anteiso-C15) in the cytosol. anteisopentadecanoyl-CDPdiacylglycerolsn-glycerol-3-phosphate 3-phosphatidyltransferase (EC 2.7.8.5), encoded by WP_001160187.1 or A151_RS10620.
- H2O + Phosphatidylglycerophosphate (12-methyl-tetradecanoyl, anteiso-C15) -> Phosphatidylglycerol (12-methyl-tetradecanoyl, anteiso-C15) + phosphate in the cytosol. anteisopentadecanoyl-Phosphatidylglycerophosphate phosphohydrolase (EC 3.1.3.27), encoded by (WP_000154049.1 or A151_RS18055) or (WP_016238376.1 or A151_RS13145).
- CDP-1,2-dianteisopentadecanoylglycerol (12-methyl-tetradecanoyl, anteiso-C15) + L-serine -> CMP + H+ + Phosphatidylserine (12-methyl-tetradecanoyl, anteiso-C15) in the cytosol. anteisopentadecanoyl-CDPdiacylglycerol-serine O-phosphatidyltransferase (EC 2.7.8.8), encoded by A151_RS07010.
- H+ + Phosphatidylserine (12-methyl-tetradecanoyl, anteiso-C15) -> CO2 + Phosphatidylethanolamine (12-methyl-tetradecanoyl, anteiso-C15) in the cytosol. anteisopentadecanoyl-phosphatidylserine decarboxylase (EC 4.1.1.65), encoded by A151_RS21540.
- fa12coa,Anteiso-C17:0 CoA Anteisoheptadecanoyl-CoA + Glycerol 3-phosphate -> 1-anteisoheptadecanoyl-sn-glycerol 3-phosphate (14-methyl-hexadecanoyl, anteiso-C17) + CoA in the cytosol. anteisoheptadecanoyl-glycerol-3-phosphate O-acyltransferase (EC 2.3.1.15), encoded by (WP_001272796.1 or A151_RS22405) or (A151_RS14335 and A151_RS03265).
- 1-anteisoheptadecanoyl-sn-glycerol 3-phosphate (14-methyl-hexadecanoyl, anteiso-C17) + fa12coa,Anteiso-C17:0 CoA Anteisoheptadecanoyl-CoA -> CoA + 1,2-dianteisoheptadecanoyl-sn-glycerol 3-phosphate (14-methyl-hexadecanoyl, anteiso-C17) in the cytosol. anteisoheptadecanoyl-1-acylglycerol-3-phosphate O-acyltransferase (EC 2.3.1.51), encoded by WP_001443202.1 or A151_RS03510 or WP_000965712.1.
- CTP + H+ + 1,2-dianteisoheptadecanoyl-sn-glycerol 3-phosphate (14-methyl-hexadecanoyl, anteiso-C17) -> CDP-1,2-dianteisoheptadecanoylglycerol (14-methyl-hexadecanoyl, anteiso-C17) + Diphosphate in the cytosol. anteisoheptadecanoyl-phosphatidate cytidylyltransferase (EC 2.7.7.41), encoded by A151_RS19175 or A151_RS12760 or WP_000922441.1.
- CDP-1,2-dianteisoheptadecanoylglycerol (14-methyl-hexadecanoyl, anteiso-C17) + Glycerol 3-phosphate -> CMP + H+ + Phosphatidylglycerophosphate (14-methyl-hexadecanoyl, anteiso-C17) in the cytosol. anteisoheptadecanoyl-CDPdiacylglycerolsn-glycerol-3-phosphate 3-phosphatidyltransferase (EC 2.7.8.5), encoded by WP_001160187.1 or A151_RS10620.
- H2O + Phosphatidylglycerophosphate (14-methyl-hexadecanoyl, anteiso-C17) -> Phosphatidylglycerol (14-methyl-hexadecanoyl, anteiso-C17) + phosphate in the cytosol. anteisoheptadecanoyl-Phosphatidylglycerophosphate phosphohydrolase (EC 3.1.3.27), encoded by (A151_RS18055 or WP_000154049.1) or (A151_RS13145 or WP_016238376.1).
- CDP-1,2-dianteisoheptadecanoylglycerol (14-methyl-hexadecanoyl, anteiso-C17) + L-serine -> CMP + H+ + Phosphatidylserine (14-methyl-hexadecanoyl, anteiso-C17) in the cytosol. anteisoheptadecanoyl-CDPdiacylglycerol-serine O-phosphatidyltransferase (EC 2.7.8.8), encoded by A151_RS07010.